One subsystem of iGC535 (cristalzucsd/Nitrosomonaseuropaea), a genome-scale metabolic model of an organism or community that the file does not name: 3 reactions and 1 gene.
The model file names no subsystems; reactions are grouped by the subsystem or pathway that their identifiers have in BiGG, VMH, KEGG or MetaCyc, so a group may be only a fragment of its pathway.

1. L-aspartate oxidase, EC 1.4.1.21
   L-Aspartate + Nicotinamide adenine dinucleotide -> 2 H+ + Iminoaspartate + Nicotinamide adenine dinucleotide - reduced  (cytosol)
   Genes: ALW85_RS09850

2. L-aspartate oxidase, EC 1.4.1.21
   L-Aspartate + Nicotinamide adenine dinucleotide phosphate -> 2 H+ + Iminoaspartate + Nicotinamide adenine dinucleotide phosphate - reduced  (cytosol)
   Genes: ALW85_RS09850

3. NAPRTase (rev), EC 2.4.2.11
   H+ + Nicotinate + 5-Phospho-alpha-D-ribose 1-diphosphate -> Nicotinate D-ribonucleotide + Diphosphate  (cytosol)

Subsystem: Nicotinate and nicotinamide metabolism